One subsystem of Model Exported from COBRA Toolbox (emilpaulitz/PCM), a genome-scale metabolic model of an organism or community that the file does not name: 16 reactions and 9 genes.

1. disproportionating enzyme, EC 2.4.1.25
   2 Starch, X+3 glucose units → Glucose + Starch, X+5 glucose units  (chloroplast)
   Genes: ATAre_6_5G62860

2. amylase, EC 3.2.1.1, 3.2.1.2
   H2O, water + Starch, X+5 glucose units → Maltose + Starch, X+3 glucose units  (chloroplast)
   Genes: At2g32290 and ATAre_6_1G61790

3. disproportionating enzyme, EC 2.4.1.25
   Maltose + Starch, X+1 glucose units → Glucose + Starch, X+2 glucose units  (chloroplast)
   Genes: ATAre_6_5G62860

4. disproportionating enzyme, EC 2.4.1.25
   Maltose + Starch, X+2 glucose units → Glucose + Starch, X+3 glucose units  (chloroplast)
   Genes: ATAre_6_5G62860

5. amylase, EC 3.2.1.1, 3.2.1.2
   H2O, water + Starch, X+3 glucose units → Maltose + Starch, X+1 glucose units  (chloroplast)
   Genes: At2g32290 and ATAre_6_1G61790

6. amylase, EC 3.2.1.1, 3.2.1.2
   H2O, water + Starch, X+3 glucose units → Maltose + Starch, X+1 glucose units  (chloroplast)
   Genes: At4g15210 and ATAre_6_1G61790

7. amylase, EC 3.2.1.1, 3.2.1.2
   H2O, water + Starch, X+3 glucose units → Maltose + Starch, X+1 glucose units  (chloroplast)
   Genes: At4g17090 and ATAre_6_1G61790

8. amylase, EC 3.2.1.1, 3.2.1.2
   H2O, water + Starch, X+3 glucose units → Maltose + Starch, X+1 glucose units  (chloroplast)
   Genes: At5g18670 and ATAre_6_1G61790

9. amylase, EC 3.2.1.1, 3.2.1.2
   H2O, water + Starch, X+3 glucose units → Maltose + Starch, X+1 glucose units  (chloroplast)
   Genes: ATAre_6_1G61790 and ATAre_6_3G32960

10. amylase, EC 3.2.1.1, 3.2.1.2
   H2O, water + Starch, X+3 glucose units → Maltose + Starch, X+1 glucose units  (chloroplast)
   Genes: ATAre_6_1G61790 and ATAre_6_4G10600

11. (starch) phosphorylase, EC 3.2.1.1, 2.4.1.1
   Orthophosphate + Starch, X+2 glucose units → Glucose 1-phosphate + Starch, X+1 glucose units  (chloroplast)
   Genes: At3g46970 and ATAre_6_1G61790

12. amylase, EC 3.2.1.1, 3.2.1.2
   H2O, water + Starch, X+5 glucose units → Maltose + Starch, X+3 glucose units  (chloroplast)
   Genes: At4g15210 and ATAre_6_1G61790

13. amylase, EC 3.2.1.1, 3.2.1.2
   H2O, water + Starch, X+5 glucose units → Maltose + Starch, X+3 glucose units  (chloroplast)
   Genes: At4g17090 and ATAre_6_1G61790

14. amylase, EC 3.2.1.1, 3.2.1.2
   H2O, water + Starch, X+5 glucose units → Maltose + Starch, X+3 glucose units  (chloroplast)
   Genes: At5g18670 and ATAre_6_1G61790

15. amylase, EC 3.2.1.1, 3.2.1.2
   H2O, water + Starch, X+5 glucose units → Maltose + Starch, X+3 glucose units  (chloroplast)
   Genes: ATAre_6_1G61790 and ATAre_6_3G32960

16. amylase, EC 3.2.1.1, 3.2.1.2
   H2O, water + Starch, X+5 glucose units → Maltose + Starch, X+3 glucose units  (chloroplast)
   Genes: ATAre_6_1G61790 and ATAre_6_4G10600

Subsystem: starch degradation